blankName (saracardoso/Metabolic_Models): Transport reactions (part 5 of 21)
Organism: Homo sapiens
4034 reactions and 586 genes.

641. MAR05479
   alanine [cytosol] + cysteine [extracellular] <-> alanine [extracellular] + cysteine [cytosol]
   Genes: SLC7A5
   Evidence: PMID 14770309, 14770310

642. MAR05480
   alanine [cytosol] + leucine [extracellular] <-> alanine [extracellular] + leucine [cytosol]
   Genes: SLC7A5
   Evidence: PMID 14770309, 14770310

643. MAR05481
   alanine [cytosol] + proline [extracellular] <-> alanine [extracellular] + proline [cytosol]
   Genes: SLC7A5
   Evidence: PMID 14770309, 14770310

644. MAR05482
   alanine [cytosol] + asparagine [extracellular] <-> alanine [extracellular] + asparagine [cytosol]
   Genes: SLC7A5
   Evidence: PMID 14770309, 14770310

645. MAR05483
   alanine [cytosol] + valine [extracellular] <-> alanine [extracellular] + valine [cytosol]
   Genes: SLC7A5
   Evidence: PMID 14770309, 14770310

646. MAR05484
   alanine [cytosol] + threonine [extracellular] <-> alanine [extracellular] + threonine [cytosol]
   Genes: SLC7A5
   Evidence: PMID 14770309, 14770310

647. MAR05485
   alanine [cytosol] + homoserine [extracellular] <-> alanine [extracellular] + homoserine [cytosol]
   Genes: SLC7A5
   Evidence: PMID 14770309, 14770310

648. MAR05486
   alanine [cytosol] + isoleucine [extracellular] <-> alanine [extracellular] + isoleucine [cytosol]
   Genes: SLC7A5
   Evidence: PMID 14770309, 14770310

649. MAR05602
   alanine [extracellular] + glycine [cytosol] + Na+ [extracellular] -> alanine [cytosol] + glycine [extracellular] + Na+ [cytosol]
   Genes: SLC7A6 or SLC7A5
   Evidence: PMID 14770309, 14770310

650. MAR05587
   alanine [cytosol] + glycine [extracellular] + Na+ [extracellular] -> alanine [extracellular] + glycine [cytosol] + Na+ [cytosol]
   Genes: SLC7A6 or SLC7A5
   Evidence: PMID 14770309, 14770310

651. MAR05603
   alanine [extracellular] + glutamine [cytosol] + Na+ [extracellular] -> alanine [cytosol] + glutamine [extracellular] + Na+ [cytosol]
   Genes: SLC7A6 or SLC1A5
   Evidence: PMID 14770309, 14770310

652. MAR05618
   alanine [cytosol] + glutamine [extracellular] + Na+ [extracellular] -> alanine [extracellular] + glutamine [cytosol] + Na+ [cytosol]
   Genes: SLC7A6 or SLC1A5
   Evidence: PMID 14770309, 14770310

653. MAR05604
   alanine [extracellular] + Na+ [extracellular] + serine [cytosol] -> alanine [cytosol] + Na+ [cytosol] + serine [extracellular]
   Genes: SLC7A6 or SLC1A5 or SLC1A4
   Evidence: PMID 14770309, 14770310

654. MAR05633
   alanine [cytosol] + Na+ [extracellular] + serine [extracellular] -> alanine [extracellular] + Na+ [cytosol] + serine [cytosol]
   Genes: SLC7A6 or SLC1A5 or SLC1A4
   Evidence: PMID 14770309, 14770310

655. MAR05605
   alanine [extracellular] + methionine [cytosol] + Na+ [extracellular] -> alanine [cytosol] + methionine [extracellular] + Na+ [cytosol]
   Genes: SLC7A6 or SLC7A5
   Evidence: PMID 14770309, 14770310

656. MAR05648
   alanine [cytosol] + methionine [extracellular] + Na+ [extracellular] -> alanine [extracellular] + methionine [cytosol] + Na+ [cytosol]
   Genes: SLC7A6 or SLC7A5
   Evidence: PMID 14770309, 14770310

657. MAR05606
   alanine [extracellular] + Na+ [extracellular] + tryptophan [cytosol] -> alanine [cytosol] + Na+ [cytosol] + tryptophan [extracellular]
   Genes: SLC7A6 or SLC7A5
   Evidence: PMID 14770309, 14770310

658. MAR05663
   alanine [cytosol] + Na+ [extracellular] + tryptophan [extracellular] -> alanine [extracellular] + Na+ [cytosol] + tryptophan [cytosol]
   Genes: SLC7A6 or SLC7A5
   Evidence: PMID 14770309, 14770310

659. MAR05607
   alanine [extracellular] + Na+ [extracellular] + phenylalanine [cytosol] -> alanine [cytosol] + Na+ [cytosol] + phenylalanine [extracellular]
   Genes: SLC7A6 or SLC7A5
   Evidence: PMID 14770309, 14770310

660. MAR05678
   alanine [cytosol] + Na+ [extracellular] + phenylalanine [extracellular] -> alanine [extracellular] + Na+ [cytosol] + phenylalanine [cytosol]
   Genes: SLC7A6
   Evidence: PMID 14770309, 14770310

661. MAR05608
   alanine [extracellular] + Na+ [extracellular] + tyrosine [cytosol] -> alanine [cytosol] + Na+ [cytosol] + tyrosine [extracellular]
   Genes: SLC7A6 or SLC7A5
   Evidence: PMID 14770309, 14770310

662. MAR05693
   alanine [cytosol] + Na+ [extracellular] + tyrosine [extracellular] -> alanine [extracellular] + Na+ [cytosol] + tyrosine [cytosol]
   Genes: SLC7A6
   Evidence: PMID 14770309, 14770310

663. MAR05609
   alanine [extracellular] + cysteine [cytosol] + Na+ [extracellular] -> alanine [cytosol] + cysteine [extracellular] + Na+ [cytosol]
   Genes: SLC7A6 or SLC1A5 or SLC1A4
   Evidence: PMID 14770309, 14770310

664. MAR05708
   alanine [cytosol] + cysteine [extracellular] + Na+ [extracellular] -> alanine [extracellular] + cysteine [cytosol] + Na+ [cytosol]
   Genes: SLC7A6 or SLC1A5 or SLC1A4
   Evidence: PMID 14770309, 14770310

665. MAR05610
   alanine [extracellular] + leucine [cytosol] + Na+ [extracellular] -> alanine [cytosol] + leucine [extracellular] + Na+ [cytosol]
   Genes: SLC7A6 or SLC7A5
   Evidence: PMID 14770309, 14770310

666. MAR05723
   alanine [cytosol] + leucine [extracellular] + Na+ [extracellular] -> alanine [extracellular] + leucine [cytosol] + Na+ [cytosol]
   Genes: SLC7A6
   Evidence: PMID 14770309, 14770310

667. MAR05611
   alanine [extracellular] + Na+ [extracellular] + proline [cytosol] -> alanine [cytosol] + Na+ [cytosol] + proline [extracellular]
   Genes: SLC7A6 or SLC7A5
   Evidence: PMID 14770309, 14770310

668. MAR05738
   alanine [cytosol] + Na+ [extracellular] + proline [extracellular] -> alanine [extracellular] + Na+ [cytosol] + proline [cytosol]
   Genes: SLC7A6
   Evidence: PMID 14770309, 14770310

669. MAR05612
   alanine [extracellular] + asparagine [cytosol] + Na+ [extracellular] -> alanine [cytosol] + asparagine [extracellular] + Na+ [cytosol]
   Genes: SLC7A6 or SLC1A5
   Evidence: PMID 14770309, 14770310

670. MAR05753
   alanine [cytosol] + asparagine [extracellular] + Na+ [extracellular] -> alanine [extracellular] + asparagine [cytosol] + Na+ [cytosol]
   Genes: SLC7A6 or SLC1A5
   Evidence: PMID 14770309, 14770310

671. MAR05613
   alanine [extracellular] + Na+ [extracellular] + valine [cytosol] -> alanine [cytosol] + Na+ [cytosol] + valine [extracellular]
   Genes: SLC7A6 or SLC7A5
   Evidence: PMID 14770309, 14770310

672. MAR05768
   alanine [cytosol] + Na+ [extracellular] + valine [extracellular] -> alanine [extracellular] + Na+ [cytosol] + valine [cytosol]
   Genes: SLC7A6
   Evidence: PMID 14770309, 14770310

673. MAR05614
   alanine [extracellular] + Na+ [extracellular] + threonine [cytosol] -> alanine [cytosol] + Na+ [cytosol] + threonine [extracellular]
   Genes: SLC7A6 or SLC1A5 or SLC1A4
   Evidence: PMID 14770309, 14770310

674. MAR05783
   alanine [cytosol] + Na+ [extracellular] + threonine [extracellular] -> alanine [extracellular] + Na+ [cytosol] + threonine [cytosol]
   Genes: SLC7A6 or SLC1A5 or SLC1A4
   Evidence: PMID 14770309, 14770310

675. MAR05615
   alanine [extracellular] + homoserine [cytosol] + Na+ [extracellular] -> alanine [cytosol] + homoserine [extracellular] + Na+ [cytosol]
   Genes: SLC7A6 or SLC7A5
   Evidence: PMID 14770309, 14770310

676. MAR05798
   alanine [cytosol] + homoserine [extracellular] + Na+ [extracellular] -> alanine [extracellular] + homoserine [cytosol] + Na+ [cytosol]
   Genes: SLC7A6
   Evidence: PMID 14770309, 14770310

677. MAR05616
   alanine [extracellular] + isoleucine [cytosol] + Na+ [extracellular] -> alanine [cytosol] + isoleucine [extracellular] + Na+ [cytosol]
   Genes: SLC7A6 or SLC7A5
   Evidence: PMID 14770309, 14770310

678. MAR05813
   alanine [cytosol] + isoleucine [extracellular] + Na+ [extracellular] -> alanine [extracellular] + isoleucine [cytosol] + Na+ [cytosol]
   Genes: SLC7A6
   Evidence: PMID 14770309, 14770310

679. MAR05832
   alanine [extracellular] + lysine [cytosol] + Na+ [extracellular] -> alanine [cytosol] + lysine [extracellular] + Na+ [cytosol]
   Genes: SLC7A6
   Evidence: PMID 14770309, 14770310

680. MAR05908
   alanine [cytosol] + lysine [extracellular] -> alanine [extracellular] + lysine [cytosol]
   Genes: SLC7A9 and SLC7A6 and SLC3A1
   Evidence: PMID 14770309, 14770310 Closed in the default model.

681. MAR05833
   alanine [extracellular] + arginine [cytosol] + Na+ [extracellular] -> alanine [cytosol] + arginine [extracellular] + Na+ [cytosol]
   Genes: SLC7A6
   Evidence: PMID 14770309, 14770310

682. MAR05924
   alanine [cytosol] + arginine [extracellular] -> alanine [extracellular] + arginine [cytosol]
   Genes: SLC7A9 and SLC7A6 and SLC3A1
   Evidence: PMID 14770309, 14770310 Closed in the default model.

683. MAR05834
   alanine [extracellular] + Na+ [extracellular] + ornithine [cytosol] -> alanine [cytosol] + Na+ [cytosol] + ornithine [extracellular]
   Genes: SLC7A6
   Evidence: PMID 14770309, 14770310

684. MAR05940
   alanine [cytosol] + ornithine [extracellular] -> alanine [extracellular] + ornithine [cytosol]
   Genes: SLC7A9 and SLC7A6 and SLC3A1
   Evidence: PMID 14770309, 14770310 Closed in the default model.

685. MAR05835
   alanine [extracellular] + histidine [cytosol] + Na+ [extracellular] -> alanine [cytosol] + histidine [extracellular] + Na+ [cytosol]
   Genes: SLC7A6
   Evidence: PMID 14770309, 14770310

686. MAR05956
   alanine [cytosol] + histidine [extracellular] -> alanine [extracellular] + histidine [cytosol]
   Genes: SLC7A9 and SLC7A6 and SLC3A1
   Evidence: PMID 14770309, 14770310 Closed in the default model.

687. MAR05836
   alanine [extracellular] + citrulline [cytosol] + Na+ [extracellular] -> alanine [cytosol] + citrulline [extracellular] + Na+ [cytosol]
   Genes: SLC7A6
   Evidence: PMID 14770309, 14770310

688. MAR05972
   alanine [cytosol] + citrulline [extracellular] -> alanine [extracellular] + citrulline [cytosol]
   Genes: SLC7A9 and SLC7A6 and SLC3A1
   Evidence: PMID 14770309, 14770310 Closed in the default model.

689. MAR06372
   alanine [extracellular] + H+ [extracellular] -> alanine [cytosol] + H+ [cytosol]
   Genes: SLC36A1 or SLC36A4 or SLC36A3 or SLC36A2
   Evidence: PMID 12748860 Closed in the default model.

690. MAR05113
   alanine [cytosol] -> alanine [mitochondria]
   Genes: SFXN1
   Evidence: PMID 30442778

691. MAR04790
   alanine [cytosol] <-> alanine [peroxisome]

692. L-Alanine Reversible Transport via Proton Symport, Lysosomal
   alanine [lysosome] + H+ [lysosome] <-> alanine [cytosol] + H+ [cytosol]
   Genes: SLC36A1
   Evidence: PMID 11390972, 11959859

693. Transport of L-Cystine in Exchange of L-Alanine by B0, +At Transporter
   alanine [cytosol] + cystine [extracellular] -> alanine [extracellular] + cystine [cytosol]
   Genes: SLC7A9 and SLC3A1
   Evidence: PMID 10958334, 19184091, 18195088, 11546643 Closed in the default model.

694. MAR09605
   alanine [extracellular] + H+ [cytosol] + Na+ [extracellular] -> alanine [cytosol] + H+ [extracellular] + Na+ [cytosol]
   Genes: SLC38A5

695. Transport of Alanine by Y+Lat1 Or Y+Lat2 with Symporter of H
   alanine [extracellular] + arginine [cytosol] + H+ [extracellular] -> alanine [cytosol] + arginine [extracellular] + H+ [cytosol]
   Genes: (SLC7A6 and SLC3A2) or (SLC7A7 and SLC3A2)
   Evidence: PMID 11546643, 18195088

696. MAR05068
   arginine [extracellular] -> arginine [cytosol]
   Genes: SLC7A2 or SLC38A4 or SLC7A1 or SLC7A3
   Evidence: PMID 17466261, 7718542, 10049700, 10072483, 10391915, 10574970, 11004451, 11311135, 11389679, 11557028, 11564694, 11742812, 11827462, 12117417, 12824232, 14574404, 14770310, 7690540, 9751058, 9759917, 12883891, 16288981, 1904693, 4424190, 6432599, 9868191, 15465786, 16082501 Closed in the default model.

697. MAR05578
   arginine [cytosol] + lysine [extracellular] <-> arginine [extracellular] + lysine [cytosol]
   Genes: SLC7A6 or SLC7A5 or SLC3A2
   Evidence: PMID 14770309, 14770310

698. MAR05582
   arginine [cytosol] + ornithine [extracellular] <-> arginine [extracellular] + ornithine [cytosol]
   Genes: SLC7A6 or SLC7A5
   Evidence: PMID 14770309, 14770310

699. MAR05583
   arginine [cytosol] + histidine [extracellular] <-> arginine [extracellular] + histidine [cytosol]
   Genes: SLC7A6 or SLC7A5
   Evidence: PMID 14770309, 14770310

700. MAR05584
   arginine [cytosol] + citrulline [extracellular] <-> arginine [extracellular] + citrulline [cytosol]
   Genes: SLC7A6 or SLC7A5
   Evidence: PMID 14770309, 14770310

701. MAR05923
   arginine [extracellular] + glycine [cytosol] -> arginine [cytosol] + glycine [extracellular]
   Genes: SLC7A9 and SLC7A6 and SLC3A1
   Evidence: PMID 14770309, 14770310 Closed in the default model.

702. MAR05828
   arginine [cytosol] + glycine [extracellular] + Na+ [extracellular] -> arginine [extracellular] + glycine [cytosol] + Na+ [cytosol]
   Genes: SLC7A6
   Evidence: PMID 14770309, 14770310

703. MAR05925
   arginine [extracellular] + glutamine [cytosol] -> arginine [cytosol] + glutamine [extracellular]
   Genes: SLC7A9 and SLC7A6 and SLC3A1
   Evidence: PMID 14770309, 14770310 Closed in the default model.

704. MAR05838
   arginine [cytosol] + glutamine [extracellular] + Na+ [extracellular] -> arginine [extracellular] + glutamine [cytosol] + Na+ [cytosol]
   Genes: SLC7A6
   Evidence: PMID 14770309, 14770310

705. MAR05926
   arginine [extracellular] + serine [cytosol] -> arginine [cytosol] + serine [extracellular]
   Genes: SLC7A9 and SLC7A6 and SLC3A1
   Evidence: PMID 14770309, 14770310 Closed in the default model.

706. MAR05843
   arginine [cytosol] + Na+ [extracellular] + serine [extracellular] -> arginine [extracellular] + Na+ [cytosol] + serine [cytosol]
   Genes: SLC7A6
   Evidence: PMID 14770309, 14770310

707. MAR05927
   arginine [extracellular] + methionine [cytosol] -> arginine [cytosol] + methionine [extracellular]
   Genes: SLC7A9 and SLC7A6 and SLC3A1
   Evidence: PMID 14770309, 14770310 Closed in the default model.

708. MAR05848
   arginine [cytosol] + methionine [extracellular] + Na+ [extracellular] -> arginine [extracellular] + methionine [cytosol] + Na+ [cytosol]
   Genes: SLC7A6
   Evidence: PMID 14770309, 14770310

709. MAR05928
   arginine [extracellular] + tryptophan [cytosol] -> arginine [cytosol] + tryptophan [extracellular]
   Genes: SLC7A9 and SLC7A6 and SLC3A1
   Evidence: PMID 14770309, 14770310 Closed in the default model.

710. MAR05853
   arginine [cytosol] + Na+ [extracellular] + tryptophan [extracellular] -> arginine [extracellular] + Na+ [cytosol] + tryptophan [cytosol]
   Genes: SLC7A6
   Evidence: PMID 14770309, 14770310

711. MAR05929
   arginine [extracellular] + phenylalanine [cytosol] -> arginine [cytosol] + phenylalanine [extracellular]
   Genes: SLC7A9 and SLC7A6 and SLC3A1
   Evidence: PMID 14770309, 14770310 Closed in the default model.

712. MAR05858
   arginine [cytosol] + Na+ [extracellular] + phenylalanine [extracellular] -> arginine [extracellular] + Na+ [cytosol] + phenylalanine [cytosol]
   Genes: SLC7A6
   Evidence: PMID 14770309, 14770310

713. MAR05930
   arginine [extracellular] + tyrosine [cytosol] -> arginine [cytosol] + tyrosine [extracellular]
   Genes: SLC7A9 and SLC7A6 and SLC3A1
   Evidence: PMID 14770309, 14770310 Closed in the default model.

714. MAR05863
   arginine [cytosol] + Na+ [extracellular] + tyrosine [extracellular] -> arginine [extracellular] + Na+ [cytosol] + tyrosine [cytosol]
   Genes: SLC7A6
   Evidence: PMID 14770309, 14770310

715. MAR05931
   arginine [extracellular] + cysteine [cytosol] -> arginine [cytosol] + cysteine [extracellular]
   Genes: SLC7A9 and SLC7A6 and SLC3A1
   Evidence: PMID 14770309, 14770310 Closed in the default model.

716. MAR05868
   arginine [cytosol] + cysteine [extracellular] + Na+ [extracellular] -> arginine [extracellular] + cysteine [cytosol] + Na+ [cytosol]
   Genes: SLC7A6
   Evidence: PMID 14770309, 14770310

717. MAR05932
   arginine [extracellular] + leucine [cytosol] -> arginine [cytosol] + leucine [extracellular]
   Genes: SLC7A9 and SLC7A6 and SLC3A1
   Evidence: PMID 14770309, 14770310 Closed in the default model.

718. MAR05873
   arginine [cytosol] + leucine [extracellular] + Na+ [extracellular] -> arginine [extracellular] + leucine [cytosol] + Na+ [cytosol]
   Genes: SLC7A6 or SLC7A7 or SLC3A2
   Evidence: PMID 14770309, 14770310 Closed in the default model.

719. MAR05933
   arginine [extracellular] + proline [cytosol] -> arginine [cytosol] + proline [extracellular]
   Genes: SLC7A9 and SLC7A6 and SLC3A1
   Evidence: PMID 14770309, 14770310 Closed in the default model.

720. MAR05878
   arginine [cytosol] + Na+ [extracellular] + proline [extracellular] -> arginine [extracellular] + Na+ [cytosol] + proline [cytosol]
   Genes: SLC7A6
   Evidence: PMID 14770309, 14770310

721. MAR05934
   arginine [extracellular] + asparagine [cytosol] -> arginine [cytosol] + asparagine [extracellular]
   Genes: SLC7A9 and SLC7A6 and SLC3A1
   Evidence: PMID 14770309, 14770310 Closed in the default model.

722. MAR05883
   arginine [cytosol] + asparagine [extracellular] + Na+ [extracellular] -> arginine [extracellular] + asparagine [cytosol] + Na+ [cytosol]
   Genes: SLC7A6
   Evidence: PMID 14770309, 14770310

723. MAR05935
   arginine [extracellular] + valine [cytosol] -> arginine [cytosol] + valine [extracellular]
   Genes: SLC7A9 and SLC7A6 and SLC3A1
   Evidence: PMID 14770309, 14770310 Closed in the default model.

724. MAR05888
   arginine [cytosol] + Na+ [extracellular] + valine [extracellular] -> arginine [extracellular] + Na+ [cytosol] + valine [cytosol]
   Genes: SLC7A6
   Evidence: PMID 14770309, 14770310

725. MAR05936
   arginine [extracellular] + threonine [cytosol] -> arginine [cytosol] + threonine [extracellular]
   Genes: SLC7A9 and SLC7A6 and SLC3A1
   Evidence: PMID 14770309, 14770310 Closed in the default model.

726. MAR05893
   arginine [cytosol] + Na+ [extracellular] + threonine [extracellular] -> arginine [extracellular] + Na+ [cytosol] + threonine [cytosol]
   Genes: SLC7A6
   Evidence: PMID 14770309, 14770310

727. MAR05937
   arginine [extracellular] + homoserine [cytosol] -> arginine [cytosol] + homoserine [extracellular]
   Genes: SLC7A9 and SLC7A6 and SLC3A1
   Evidence: PMID 14770309, 14770310 Closed in the default model.

728. MAR05898
   arginine [cytosol] + homoserine [extracellular] + Na+ [extracellular] -> arginine [extracellular] + homoserine [cytosol] + Na+ [cytosol]
   Genes: SLC7A6
   Evidence: PMID 14770309, 14770310

729. MAR05938
   arginine [extracellular] + isoleucine [cytosol] -> arginine [cytosol] + isoleucine [extracellular]
   Genes: SLC7A9 and SLC7A6 and SLC3A1
   Evidence: PMID 14770309, 14770310 Closed in the default model.

730. MAR05903
   arginine [cytosol] + isoleucine [extracellular] + Na+ [extracellular] -> arginine [extracellular] + isoleucine [cytosol] + Na+ [cytosol]
   Genes: SLC7A6
   Evidence: PMID 14770309, 14770310

731. MAR08629
   arginine [extracellular] + Na+ [extracellular] -> arginine [cytosol] + Na+ [cytosol]
   Genes: SLC6A14 Closed in the default model.

732. MAR06299
   arginine [cytosol] + lysine [mitochondria] + H+ [inner mitochondria] -> arginine [mitochondria] + H+ [mitochondria] + lysine [cytosol]
   Genes: SLC25A2
   Evidence: PMID 14598172 Closed in the default model.

733. MAR06300
   arginine [mitochondria] + lysine [cytosol] + H+ [inner mitochondria] -> arginine [cytosol] + H+ [mitochondria] + lysine [mitochondria]
   Genes: SLC25A2
   Evidence: PMID 14598172 Closed in the default model.

734. MAR06308
   arginine [cytosol] + ornithine [mitochondria] + H+ [inner mitochondria] -> arginine [mitochondria] + H+ [mitochondria] + ornithine [cytosol]
   Genes: SLC25A15 or SLC25A2
   Evidence: PMID 14598172 Closed in the default model.

735. MAR06307
   arginine [mitochondria] + ornithine [cytosol] + H+ [inner mitochondria] -> arginine [cytosol] + H+ [mitochondria] + ornithine [mitochondria]
   Genes: SLC25A15 or SLC25A2
   Evidence: PMID 14598172 Closed in the default model.

736. MAR06310
   arginine [cytosol] + histidine [mitochondria] + H+ [inner mitochondria] -> arginine [mitochondria] + H+ [mitochondria] + histidine [cytosol]
   Genes: SLC25A2
   Evidence: PMID 14598172 Closed in the default model.

737. MAR06309
   arginine [mitochondria] + H+ [cytosol] + histidine [cytosol] -> arginine [cytosol] + H+ [mitochondria] + histidine [mitochondria]
   Genes: SLC25A2
   Evidence: PMID 14598172 Closed in the default model.

738. MAR06312
   arginine [cytosol] + citrulline [mitochondria] + H+ [inner mitochondria] -> arginine [mitochondria] + citrulline [cytosol] + H+ [mitochondria]
   Genes: SLC25A2
   Evidence: PMID 14598172 Closed in the default model.

739. MAR06311
   arginine [mitochondria] + citrulline [cytosol] + H+ [cytosol] -> arginine [cytosol] + citrulline [mitochondria] + H+ [mitochondria]
   Genes: SLC25A2
   Evidence: PMID 14598172 Closed in the default model.

740. MAR06323
   arginine [cytosol] + H+ [inner mitochondria] -> arginine [mitochondria] + H+ [mitochondria]
   Genes: SLC25A15 or SLC25A2
   Evidence: PMID 14598172, 18406340 Closed in the default model.

741. MAR06324
   arginine [mitochondria] + H+ [cytosol] -> arginine [cytosol] + H+ [mitochondria]
   Genes: SLC25A15 or SLC25A2
   Evidence: PMID 14598172, 8132483 Closed in the default model.

742. Arginine Mitochondrial Transport via Ornithine Carrier, EC 4.3.2.1
   arginine [cytosol] + H+ [mitochondria] -> arginine [mitochondria] + H+ [cytosol]
   Genes: SLC25A15 or SLC25A2
   Evidence: PMID 14598172 Closed in the default model.

743. Transport of Glutamine by Y+Lat1 Or Y+Lat2 with Symporter of H
   arginine [cytosol] + glutamine [extracellular] + H+ [extracellular] -> arginine [extracellular] + glutamine [cytosol] + H+ [cytosol]
   Genes: (SLC7A6 and SLC3A2) or (SLC7A7 and SLC3A2)
   Evidence: PMID 11546643, 18195088

744. MAR09592
   arginine [extracellular] + chloride [extracellular] + 2 Na+ [extracellular] -> arginine [cytosol] + chloride [cytosol] + 2 Na+ [cytosol]
   Genes: SLC6A9 or SLC6A14 Closed in the default model.

745. Transport of L-Histidine by Y+Lat1 Or Y+Lat2 Transporters
   arginine [cytosol] + histidine [extracellular] + Na+ [extracellular] -> arginine [extracellular] + histidine [cytosol] + Na+ [cytosol]
   Genes: (SLC7A6 and SLC3A2) or (SLC7A7 and SLC3A2)
   Evidence: PMID 11546643, 18195088

746. Arginine Transport by B0At3
   arginine [extracellular] + chloride [extracellular] + Na+ [extracellular] -> arginine [cytosol] + chloride [cytosol] + Na+ [cytosol]
   Genes: CLTRN and SLC6A18 Closed in the default model.

747. Transport of Histidine by Y+Lat1 Or Y+Lat2 with Symporter of H
   arginine [cytosol] + H+ [extracellular] + histidine [extracellular] -> arginine [extracellular] + H+ [cytosol] + histidine [cytosol]
   Genes: (SLC7A6 and SLC3A2) or (SLC7A7 and SLC3A2)
   Evidence: PMID 11546643, 18195088

748. Putrescine Export via Putrescine/Arginine Exchanger, EC 3.6.3.44
   arginine [extracellular] + putrescine [cytosol] -> arginine [cytosol] + putrescine [extracellular]
   Genes: SLC7A7 and SLC3A2

749. Transport of Leucine by Y+Lat1 Or Y+Lat2 with Symporter of H
   arginine [cytosol] + H+ [extracellular] + leucine [extracellular] -> arginine [extracellular] + H+ [cytosol] + leucine [cytosol]
   Genes: (SLC7A6 and SLC3A2) or (SLC7A7 and SLC3A2)
   Evidence: PMID 11546643, 18195088

750. Transport by Y+Lat-2 into Extracellular Space
   arginine [extracellular] + N1-acetylspermidine [cytosol] -> arginine [cytosol] + N1-acetylspermidine [extracellular]
   Genes: SLC7A6 and SLC3A2
   Evidence: PMID 18660501

751. Transport of Methionine by Y+Lat1 Or Y+Lat2 with Symporter of H
   arginine [cytosol] + H+ [extracellular] + methionine [extracellular] -> arginine [extracellular] + H+ [cytosol] + methionine [cytosol]
   Genes: (SLC7A6 and SLC3A2) or (SLC7A7 and SLC3A2)
   Evidence: PMID 11546643, 18195088

752. MAR05073
   methionine [cytosol] -> methionine [extracellular]
   Genes: (SLC7A8 and SLC3A2) or SLC7A2 or SLC7A5 or SLC36A1 or SLC7A1 or SLC43A1 or SLC7A7 or SLC7A3 or SLC43A2
   Evidence: PMID 12930836, 16288981, 911815, 10049700, 10574970, 11389679, 11557028, 11564694, 12824232, 14574404 Closed in the default model.

753. MAR05324
   methionine [extracellular] + Na+ [extracellular] -> methionine [cytosol] + Na+ [cytosol]
   Genes: SLC6A15 or SLC38A1 or SLC38A2 or SLC38A4 or SLC6A19 or SLC22A5 or SLC6A14
   Evidence: PMID 12845534 Closed in the default model.

754. MAR05461
   glycine [cytosol] + methionine [extracellular] <-> glycine [extracellular] + methionine [cytosol]
   Genes: SLC7A5
   Evidence: PMID 14770309, 14770310

755. MAR05076
   glycine [extracellular] -> glycine [cytosol]
   Genes: (SLC7A8 and SLC3A2) or SLC7A2 or SLC7A5 or SLC36A1 or SLC7A10 or SLC7A1 or SLC43A1 or SLC7A7 or SLC6A18 or SLC7A3 or SLC43A2
   Evidence: PMID 12930836, 16288981, 911815, 10049700, 10574970, 11389679, 11557028, 11564694, 12824232, 14574404 Closed in the default model.

756. MAR05459
   glutamine [cytosol] + glycine [extracellular] <-> glutamine [extracellular] + glycine [cytosol]
   Genes: SLC7A5
   Evidence: PMID 14770309, 14770310

757. MAR05308
   glutamine [extracellular] + Na+ [extracellular] -> glutamine [cytosol] + Na+ [cytosol]
   Genes: SLC6A15 or SLC1A5 or SLC38A1 or SLC38A2 or SLC38A4 or SLC6A19 or SLC6A14
   Evidence: PMID 12845534, 10823827, 11452978, 15632147 Closed in the default model.

758. MAR05078
   glutamine [cytosol] -> glutamine [extracellular]
   Genes: (SLC7A8 and SLC3A2) or SLC7A2 or SLC7A5 or SLC36A1 or SLC7A1 or SLC43A1 or SLC7A7 or SLC7A3 or SLC43A2
   Evidence: PMID 12930836, 16288981, 911815, 10049700, 10574970, 11389679, 11557028, 11564694, 12824232, 14574404 Closed in the default model.

759. MAR05310
   glutamine [extracellular] + H+ [cytosol] + 2 Na+ [extracellular] -> glutamine [cytosol] + H+ [extracellular] + 2 Na+ [cytosol]
   Genes: SLC38A5 or SLC38A3 Closed in the default model.

760. MAR05487
   glutamine [cytosol] + serine [extracellular] -> glutamine [extracellular] + serine [cytosol]
   Genes: SLC7A5 or SLC7A10 or SLC3A2
   Evidence: PMID 14770309, 14770310 Closed in the default model.

761. MAR05488
   glutamine [cytosol] + methionine [extracellular] <-> glutamine [extracellular] + methionine [cytosol]
   Genes: SLC7A5
   Evidence: PMID 14770309, 14770310

762. MAR05489
   glutamine [cytosol] + tryptophan [extracellular] <-> glutamine [extracellular] + tryptophan [cytosol]
   Genes: SLC7A5
   Evidence: PMID 14770309, 14770310

763. MAR05490
   glutamine [cytosol] + phenylalanine [extracellular] <-> glutamine [extracellular] + phenylalanine [cytosol]
   Genes: SLC7A5
   Evidence: PMID 14770309, 14770310

764. MAR05491
   glutamine [cytosol] + tyrosine [extracellular] <-> glutamine [extracellular] + tyrosine [cytosol]
   Genes: SLC7A5
   Evidence: PMID 14770309, 14770310

765. MAR05492
   cysteine [cytosol] + glutamine [extracellular] <-> cysteine [extracellular] + glutamine [cytosol]
   Genes: (SLC7A10 and SLC3A2) or (SLC7A5 and SLC3A2)
   Evidence: PMID 14770309, 14770310

766. MAR05084
   cysteine [extracellular] -> cysteine [cytosol]
   Genes: (SLC7A8 and SLC3A2) or SLC7A2 or SLC7A5 or SLC36A1 or SLC7A10 or SLC7A1 or SLC43A1 or SLC7A7 or SLC7A3 or SLC43A2
   Evidence: PMID 12930836, 16288981, 911815, 10049700, 10574970, 11389679, 11557028, 11564694, 12824232, 14574404 Closed in the default model.

767. MAR05465
   cysteine [cytosol] + glycine [extracellular] <-> cysteine [extracellular] + glycine [cytosol]
   Genes: (SLC7A8 and SLC3A2) or SLC7A5
   Evidence: PMID 14770309, 14770310

768. MAR05504
   cysteine [cytosol] + serine [extracellular] <-> cysteine [extracellular] + serine [cytosol]
   Genes: SLC7A5
   Evidence: PMID 14770309, 14770310

769. MAR05515
   cysteine [cytosol] + methionine [extracellular] <-> cysteine [extracellular] + methionine [cytosol]
   Genes: SLC7A5
   Evidence: PMID 14770309, 14770310

770. MAR05525
   cysteine [cytosol] + tryptophan [extracellular] <-> cysteine [extracellular] + tryptophan [cytosol]
   Genes: SLC7A5
   Evidence: PMID 14770309, 14770310

771. MAR05542
   cysteine [cytosol] + tyrosine [extracellular] <-> cysteine [extracellular] + tyrosine [cytosol]
   Genes: SLC7A5
   Evidence: PMID 14770309, 14770310

772. MAR05550
   cysteine [extracellular] + leucine [cytosol] -> cysteine [cytosol] + leucine [extracellular]
   Genes: SLC7A9 and SLC3A1
   Evidence: PMID 14770309, 14770310 Closed in the default model.

773. MAR05534
   cysteine [cytosol] + phenylalanine [extracellular] -> cysteine [extracellular] + phenylalanine [cytosol]
   Genes: SLC7A5 or ABCA1
   Evidence: PMID 14770309, 14770310 Closed in the default model.

774. MAR05551
   cysteine [cytosol] + proline [extracellular] <-> cysteine [extracellular] + proline [cytosol]
   Genes: SLC7A5
   Evidence: PMID 14770309, 14770310

775. MAR05552
   asparagine [cytosol] + cysteine [extracellular] <-> asparagine [extracellular] + cysteine [cytosol]
   Genes: SLC7A5
   Evidence: PMID 14770309, 14770310

776. MAR05088
   asparagine [extracellular] -> asparagine [cytosol]
   Genes: (SLC7A8 and SLC3A2) or SLC7A2 or SLC7A5 or SLC36A1 or SLC7A1 or SLC43A1 or SLC7A7 or SLC7A3 or SLC43A2
   Evidence: PMID 12930836, 16288981, 911815, 10049700, 10574970, 11389679, 11557028, 11564694, 12824232, 14574404 Closed in the default model.

777. MAR05468
   asparagine [cytosol] + glycine [extracellular] <-> asparagine [extracellular] + glycine [cytosol]
   Genes: SLC7A5
   Evidence: PMID 14770309, 14770310

778. MAR05311
   asparagine [extracellular] + Na+ [extracellular] -> asparagine [cytosol] + Na+ [cytosol]
   Genes: SLC6A15 or SLC38A1 or SLC38A2 or SLC38A4 or SLC6A14
   Evidence: PMID 12845534, 10823827, 11452978, 15632147 Closed in the default model.

779. MAR05495
   asparagine [cytosol] + glutamine [extracellular] <-> asparagine [extracellular] + glutamine [cytosol]
   Genes: SLC7A5
   Evidence: PMID 14770309, 14770310

780. MAR05313
   asparagine [extracellular] + H+ [cytosol] + 2 Na+ [extracellular] -> asparagine [cytosol] + H+ [extracellular] + 2 Na+ [cytosol]
   Genes: SLC38A5 or SLC38A3 Closed in the default model.

781. MAR05507
   asparagine [cytosol] + serine [extracellular] <-> asparagine [extracellular] + serine [cytosol]
   Genes: SLC7A5
   Evidence: PMID 14770309, 14770310

782. MAR05518
   asparagine [cytosol] + methionine [extracellular] <-> asparagine [extracellular] + methionine [cytosol]
   Genes: SLC7A5
   Evidence: PMID 14770309, 14770310

783. MAR05545
   asparagine [cytosol] + tyrosine [extracellular] <-> asparagine [extracellular] + tyrosine [cytosol]
   Genes: SLC7A5
   Evidence: PMID 14770309, 14770310

784. MAR05558
   asparagine [cytosol] + leucine [extracellular] <-> asparagine [extracellular] + leucine [cytosol]
   Genes: SLC7A5
   Evidence: PMID 14770309, 14770310

785. MAR05563
   asparagine [cytosol] + proline [extracellular] <-> asparagine [extracellular] + proline [cytosol]
   Genes: SLC7A5
   Evidence: PMID 14770309, 14770310

786. MAR05568
   asparagine [cytosol] + valine [extracellular] <-> asparagine [extracellular] + valine [cytosol]
   Genes: SLC7A5
   Evidence: PMID 14770309, 14770310

787. MAR05569
   asparagine [cytosol] + threonine [extracellular] <-> asparagine [extracellular] + threonine [cytosol]
   Genes: SLC7A5
   Evidence: PMID 14770309, 14770310

788. MAR05570
   asparagine [cytosol] + homoserine [extracellular] <-> asparagine [extracellular] + homoserine [cytosol]
   Genes: SLC7A5
   Evidence: PMID 14770309, 14770310

789. MAR05571
   asparagine [cytosol] + isoleucine [extracellular] <-> asparagine [extracellular] + isoleucine [cytosol]
   Genes: SLC7A5
   Evidence: PMID 14770309, 14770310

790. MAR05752
   asparagine [extracellular] + glycine [cytosol] + Na+ [extracellular] -> asparagine [cytosol] + glycine [extracellular] + Na+ [cytosol]
   Genes: SLC7A6
   Evidence: PMID 14770309, 14770310

791. MAR05528
   asparagine [cytosol] + tryptophan [extracellular] -> asparagine [extracellular] + tryptophan [cytosol]
   Genes: SLC7A5 or ABCA1
   Evidence: PMID 14770309, 14770310 Closed in the default model.

792. MAR05754
   asparagine [extracellular] + glutamine [cytosol] + Na+ [extracellular] -> asparagine [cytosol] + glutamine [extracellular] + Na+ [cytosol]
   Genes: SLC7A6 or SLC1A5
   Evidence: PMID 14770309, 14770310

793. MAR05537
   asparagine [cytosol] + phenylalanine [extracellular] -> asparagine [extracellular] + phenylalanine [cytosol]
   Genes: SLC7A5 or ABCA1
   Evidence: PMID 14770309, 14770310 Closed in the default model.

794. MAR05755
   asparagine [extracellular] + Na+ [extracellular] + serine [cytosol] -> asparagine [cytosol] + Na+ [cytosol] + serine [extracellular]
   Genes: SLC7A6 or SLC1A5
   Evidence: PMID 14770309, 14770310

795. MAR05597
   asparagine [cytosol] + glycine [extracellular] + Na+ [extracellular] -> asparagine [extracellular] + glycine [cytosol] + Na+ [cytosol]
   Genes: SLC7A6 or SLC7A5
   Evidence: PMID 14770309, 14770310

796. MAR05756
   asparagine [extracellular] + methionine [cytosol] + Na+ [extracellular] -> asparagine [cytosol] + methionine [extracellular] + Na+ [cytosol]
   Genes: SLC7A6
   Evidence: PMID 14770309, 14770310

797. MAR05627
   asparagine [cytosol] + glutamine [extracellular] + Na+ [extracellular] -> asparagine [extracellular] + glutamine [cytosol] + Na+ [cytosol]
   Genes: SLC7A6 or SLC1A5
   Evidence: PMID 14770309, 14770310

798. MAR05757
   asparagine [extracellular] + Na+ [extracellular] + tryptophan [cytosol] -> asparagine [cytosol] + Na+ [cytosol] + tryptophan [extracellular]
   Genes: SLC7A6
   Evidence: PMID 14770309, 14770310

799. MAR05642
   asparagine [cytosol] + Na+ [extracellular] + serine [extracellular] -> asparagine [extracellular] + Na+ [cytosol] + serine [cytosol]
   Genes: SLC7A6 or SLC1A5
   Evidence: PMID 14770309, 14770310

800. MAR05758
   asparagine [extracellular] + Na+ [extracellular] + phenylalanine [cytosol] -> asparagine [cytosol] + Na+ [cytosol] + phenylalanine [extracellular]
   Genes: SLC7A6
   Evidence: PMID 14770309, 14770310

801. MAR05657
   asparagine [cytosol] + methionine [extracellular] + Na+ [extracellular] -> asparagine [extracellular] + methionine [cytosol] + Na+ [cytosol]
   Genes: SLC7A6 or SLC7A5
   Evidence: PMID 14770309, 14770310

802. MAR05759
   asparagine [extracellular] + Na+ [extracellular] + tyrosine [cytosol] -> asparagine [cytosol] + Na+ [cytosol] + tyrosine [extracellular]
   Genes: SLC7A6
   Evidence: PMID 14770309, 14770310

803. MAR05672
   asparagine [cytosol] + Na+ [extracellular] + tryptophan [extracellular] -> asparagine [extracellular] + Na+ [cytosol] + tryptophan [cytosol]
   Genes: SLC7A6 or SLC7A5
   Evidence: PMID 14770309, 14770310

804. MAR05760
   asparagine [extracellular] + cysteine [cytosol] + Na+ [extracellular] -> asparagine [cytosol] + cysteine [extracellular] + Na+ [cytosol]
   Genes: SLC7A6 or SLC1A5
   Evidence: PMID 14770309, 14770310

805. MAR05687
   asparagine [cytosol] + Na+ [extracellular] + phenylalanine [extracellular] -> asparagine [extracellular] + Na+ [cytosol] + phenylalanine [cytosol]
   Genes: SLC7A6
   Evidence: PMID 14770309, 14770310

806. MAR05761
   asparagine [extracellular] + leucine [cytosol] + Na+ [extracellular] -> asparagine [cytosol] + leucine [extracellular] + Na+ [cytosol]
   Genes: SLC7A6
   Evidence: PMID 14770309, 14770310

807. MAR05702
   asparagine [cytosol] + Na+ [extracellular] + tyrosine [extracellular] -> asparagine [extracellular] + Na+ [cytosol] + tyrosine [cytosol]
   Genes: SLC7A6
   Evidence: PMID 14770309, 14770310

808. MAR05762
   asparagine [extracellular] + Na+ [extracellular] + proline [cytosol] -> asparagine [cytosol] + Na+ [cytosol] + proline [extracellular]
   Genes: SLC7A6
   Evidence: PMID 14770309, 14770310

809. MAR05717
   asparagine [cytosol] + cysteine [extracellular] + Na+ [extracellular] -> asparagine [extracellular] + cysteine [cytosol] + Na+ [cytosol]
   Genes: SLC7A6 or SLC1A5 or SLC1A4
   Evidence: PMID 14770309, 14770310

810. MAR05763
   asparagine [extracellular] + Na+ [extracellular] + valine [cytosol] -> asparagine [cytosol] + Na+ [cytosol] + valine [extracellular]
   Genes: SLC7A6
   Evidence: PMID 14770309, 14770310

811. MAR05732
   asparagine [cytosol] + leucine [extracellular] + Na+ [extracellular] -> asparagine [extracellular] + leucine [cytosol] + Na+ [cytosol]
   Genes: SLC7A6
   Evidence: PMID 14770309, 14770310

812. MAR05764
   asparagine [extracellular] + Na+ [extracellular] + threonine [cytosol] -> asparagine [cytosol] + Na+ [cytosol] + threonine [extracellular]
   Genes: SLC7A6 or SLC1A5
   Evidence: PMID 14770309, 14770310